EMBL GEMs Escherichia coli str K 12 substr MG1655: 4 hydroxyphenylacetate catabolism
Organism: Escherichia coli str K 12 substr MG1655
8 reactions and 9 genes.
The model file names no subsystems; reactions are grouped by the subsystem or pathway that their identifiers have in BiGG, VMH, KEGG or MetaCyc, so a group may be only a fragment of its pathway.

1. 4 hydroxyphenylacetate 3 monooxygenase FADH2, EC 1.14.14.9
   FADH2 + O2 + 4-Hydroxyphenylacetate => FAD + H2O + 3-4-Dihydroxyphenylacetate  (cytosol)
   Genes: NP_416606.1

2. 3 4 dihydroxyphenylacetate 2 3 dioxygenase, EC 1.13.11.15
   O2 + 3-4-Dihydroxyphenylacetate => H+ + 2-Hydroxy-5-carboxymethylmuconate-Semialdehyde  (cytosol)
   Genes: NP_416600.4

3. 4 carboxy 2 hydroxymuconate 6 semialdehyde dehydrogenase, EC 1.2.1.60
   H2O + NAD+ + 2-Hydroxy-5-carboxymethylmuconate-Semialdehyde => 2 H+ + NADH + 5-Carboxymethyl-2-hydroxymuconate  (cytosol)
   Genes: NP_416599.2

4. 5 carboxymethyl 2 hydroxymuconate delta isomerase, EC 5.3.3.10
   5-Carboxymethyl-2-hydroxymuconate => 5-Carboxy-2-oxohept-3-enedioate  (cytosol)
   Genes: NP_416601.1

5. 5 carboxy 2 oxohept 3 enedioate decarboxylation
   H+ + 5-Carboxy-2-oxohept-3-enedioate => CO2 + 2-Hydroxyhepta-2-4-dienedioate  (cytosol)
   Genes: NP_415698.1 or NP_416598.1

6. 2hh24dd hydratase
   H2O + 2-Hydroxyhepta-2-4-dienedioate => 4-Hydroxy-2-ketopimelate  (cytosol)
   Genes: NP_416602.1

7. 4h2kpi Lyase, EC 4.1.2.52
   4-Hydroxy-2-ketopimelate => Pyruvate + Succinic semialdehyde  (cytosol)
   Genes: NP_416603.1

8. 4 hydroxyphenylacetate 3 monooxygenase nadh, EC 1.14.14.9
   H+ + NADH + O2 + 4-Hydroxyphenylacetate => H2O + NAD+ + 3-4-Dihydroxyphenylacetate  (cytosol)
   Genes: NP_416606.1 or NP_416607.1

Genes: NP_416602.1, NP_416603.1, NP_416606.1, NP_416599.2, NP_416601.1, NP_416600.4, NP_416607.1, NP_415698.1, NP_416598.1